Organism: Methylobacterium mesophilicum SR1.6/6
Category: Metabolite Pathway / Metabolic
Propagated by homology from SMP0000834

Summary
This pathway shows the biosynthesis of methionine, which is an energy-costly process. Lysine biosynthesis produces L-Aspartate-semialdehyde, which later on is catalyzed to L-homoserine by bifunctional aspartokinase (also named homoserine dehydrogenase) 1 and 2. Homoserine is then activated by O-succinylation to form O-succinyl-L-homoserine via homoserine O-succinyltransferase (metA). Combining with L-cysteine, O-succinyl-L-homoserine form L-cystathionine and succinic acid by cystathionine gamma-synthase (metB). Cleavage of L-cystathionine by cystathionine beta-lyase (metC) or Protein MalY(as ) generates two small molecules: homocysteine and 2-aminoprop-2-enoate. Methionine synthase(MetH) or 5-methyltetrahydropteroyltriglutamate--homocysteine methyltransferase(MetE) will catalyzehomocysteine to form the final product: methionine. In E.coli, MetH can only function with existence of cobalamin (Vitamin B12), which can be available in the guy; without cobalamin, MetE will not be repressed so that it will catalyze the methionine. Methionine can be transported out of cell (into periplasmic space) by leucine efflux transporter.

Pathway: Methionine Biosynthesis (SMP0394566)